L-aspartate biosynthesis in an organism or community that the file does not name
Subsystem of SRR22360833_bin.19 (ParkinsonLab/Chicken_microbiome), a genome-scale metabolic model of an organism or community that the file does not name. It holds 7 reactions and 1 gene.

1. L-Aspartate:2-oxoglutarate aminotransferase, EC 2.6.1.1
   2-Oxoglutarate + L-Aspartate <-> Oxaloacetate + L-Glutamate  (cytosol)
   Genes: k141_158687_6687_5470

2. L-Phenylalanine:2-oxoglutarate aminotransferase, EC 2.6.1.1, 2.6.1.57, 2.6.1.27
   2-Oxoglutarate + L-Phenylalanine <-> L-Glutamate + Phenylpyruvate  (cytosol)
   Genes: k141_158687_6687_5470

3. L-Tyrosine:2-oxoglutarate aminotransferase, EC 2.6.1.1
   2-Oxoglutarate + L-Tyrosine <-> L-Glutamate + p-hydroxyphenylpyruvate  (cytosol)
   Genes: k141_158687_6687_5470

4. L-Cysteine:2-oxoglutarate aminotransferase, EC 2.6.1.1
   2-Oxoglutarate + L-Cysteine <-> L-Glutamate + Mercaptopyruvate  (cytosol)
   Genes: k141_158687_6687_5470

5. L-Cysteate:2-oxoglutarate aminotransferase, EC 2.6.1.1
   2-Oxoglutarate + L-Cysteate <-> L-Glutamate + 3-Sulfopyruvate  (cytosol)
   Genes: k141_158687_6687_5470

6. 3-Sulfino-L-alanine:2-oxoglutarate aminotransferase, EC 2.6.1.1
   2-Oxoglutarate + 3-Sulfinoalanine <-> L-Glutamate + 3-Sulfinopyruvate  (cytosol)
   Genes: k141_158687_6687_5470

7. L-erythro-4-Hydroxyglutamate:2-oxoglutarate aminotransferase, EC 2.6.1.1
   2-Oxoglutarate + (2S,4R)-2-amino-4-hydroxypentanedioate <-> L-Glutamate + (2R)-2-hydroxy-4-oxopentanedioate  (cytosol)
   Genes: k141_158687_6687_5470